One subsystem of 2807624.3 (emmamglass/PATHGENN), a genome-scale metabolic model of Staphylococcus sp. SM9054: 9 reactions and 13 genes.
The model file names no subsystems; reactions are grouped by the subsystem or pathway that their identifiers have in BiGG, VMH, KEGG or MetaCyc, so a group may be only a fragment of its pathway.
Gene identifiers with a prefix, such as sam:MW0224, appear to be sequence matches in KEGG and can belong to other species.

1. 2,3-cis-polyol(DPN) dehydrogenase (C3-5), EC 1.1.1.9
   Xylitol + NAD <-> D-Lyxulose + NADH + H+  (cytosol)
   Genes: sam:MW0224 or sac:SACOL0235

2. 2,5-dioxopentanoate:NADP+ 5-oxidoreductase, EC 1.2.1.26, 1.2.1.3
   2,5-Dioxopentanoate + H2O + NADP <-> NADPH + 2-Oxoglutarate + 2 H+  (cytosol)
   Genes: sau:SA0162 or sam:MW2046 or sam:MW1861

3. ATP:D-ribulose 5-phosphotransferase, EC 2.7.1.16
   alpha-D-Ribulose + ATP <-> ADP + H+ + D-Ribulose5-phosphate  (cytosol)
   Genes: sam:MW0507

4. D-Ribitol-5-phosphate:NADP+ 2-oxidoreductase, EC 1.1.1.137, 1.1.1.405
   NADP + Ribitol 5-phosphate <-> NADPH + H+ + D-Ribulose5-phosphate  (cytosol)
   Genes: sac:SACOL0237 or sam:MW0232

5. ATP:L-ribulose 5-phosphotransferase, EC 2.7.1.16
   L-Ribulose + ATP <-> L-ribulose-5-phosphate + ADP + H+  (cytosol)
   Genes: sam:MW0507

6. Ribulose Phosphate 3 Epimerase, EC 5.-.-.-, 5.1.3.1, 5.1.3.22
   L-ribulose-5-phosphate <-> L-Xylulose 5-phosphate  (cytosol)
   Genes: src:M271_39285

7. D-Altronate:NAD+ 3-oxidoreductase, EC 1.1.1.58
   D-Altronate + NAD <-> D-Tagaturonate + NADH + H+  (cytosol)
   Genes: sbu:SpiBuddy_3010

8. CTP:D-ribitol-5-phosphate cytidylyltransferase, EC 2.7.7.40
   Ribitol 5-phosphate + CTP <-> CDP-ribitol + PPi  (cytosol)
   Genes: sau:SA0245 or sau:SA0241

9. GALU, EC 2.7.7.9
   UTP + Glucose-1-phosphate <-> PPi + UDP-glucose  (cytosol)
   Genes: sam:MW2419

Genes: sam:MW0224, sac:SACOL0235, sau:SA0162, sam:MW2046, sam:MW1861, sam:MW0507, sbu:SpiBuddy_3010, sau:SA0245, sau:SA0241, sac:SACOL0237, sam:MW0232, src:M271_39285, sam:MW2419

Subsystem: Pentose and glucuronate interconversions